# Pinene, camphor and geraniol degradation - Pseudoalteromonas sp. NC201
KEGG pathway psen00907
Organism: Pseudoalteromonas sp. NC201 (Prokaryotes > Bacteria > other Gammaproteobacteria > Pseudoalteromonas)
Projected from a reference pathway through KEGG orthologs, so not all of it need apply to this organism.
Class: Metabolism > Metabolism of terpenoids and polyketides

## Reactions
- 3-Hydroxy-3-(4-methylpent-3-en-1-yl)glutaryl-CoA => 7-Methyl-3-oxo-6-octenoyl-CoA. 3-Hydroxy-3-(4-methylpent-3-en-1-yl)glutaryl-CoA <=> 7-Methyl-3-oxo-6-octenoyl-CoA + Acetate (R08090, EC 4.1.3.4). Catalysed by hydroxymethylglutaryl-CoA lyase: yngG (PNC201_09595).
- 7-Methyl-3-oxo-6-octenoyl-CoA => 5-Methylhex-4-enoyl-CoA. 7-Methyl-3-oxo-6-octenoyl-CoA + CoA <=> 5-Methylhex-4-enoyl-CoA + Acetyl-CoA (R08091, EC 2.3.1.16). Catalysed by acetyl-CoA acyltransferase: fadA (PNC201_00045), fadI (PNC201_18050).
- (2E)-5-Methylhexa-2,4-dienoyl-CoA => 3-Hydroxy-5-methylhex-4-enoyl-CoA. (2E)-5-Methylhexa-2,4-dienoyl-CoA + H2O <=> 3-Hydroxy-5-methylhex-4-enoyl-CoA (R08093, EC 4.2.1.17). Catalysed by 3-hydroxyacyl-CoA dehydrogenase / enoyl-CoA hydratase / 3-hydroxybutyryl-CoA epimerase: fadJ (PNC201_18055); 3-hydroxyacyl-CoA dehydrogenase / enoyl-CoA hydratase / 3-hydroxybutyryl-CoA epimerase / enoyl-CoA isomerase: fadB (PNC201_00050).
- 3-Hydroxy-5-methylhex-4-enoyl-CoA => 5-Methyl-3-oxo-4-hexenoyl-CoA. 3-Hydroxy-5-methylhex-4-enoyl-CoA + NAD+ <=> 5-Methyl-3-oxo-4-hexenoyl-CoA + NADH + H+ (R08094, EC 1.1.1.35). Catalysed by 3-hydroxyacyl-CoA dehydrogenase / enoyl-CoA hydratase / 3-hydroxybutyryl-CoA epimerase: fadJ; 3-hydroxyacyl-CoA dehydrogenase / enoyl-CoA hydratase / 3-hydroxybutyryl-CoA epimerase / enoyl-CoA isomerase: fadB.
- 5-Methyl-3-oxo-4-hexenoyl-CoA => 3-Methylcrotonyl-CoA. 5-Methyl-3-oxo-4-hexenoyl-CoA + CoA <=> 3-Methylcrotonyl-CoA + Acetyl-CoA (R08095, EC 2.3.1.16). Catalysed by acetyl-CoA acyltransferase: fadA, fadI.
- cis-2-Methyl-5-isopropylhexa-2,5-dienoyl-CoA => 3-Hydroxy-2,6-dimethyl-5-methylene-heptanoyl-CoA. cis-2-Methyl-5-isopropylhexa-2,5-dienoyl-CoA + H2O <=> 3-Hydroxy-2,6-dimethyl-5-methylene-heptanoyl-CoA (R06411, EC 4.2.1.17). Catalysed by 3-hydroxyacyl-CoA dehydrogenase / enoyl-CoA hydratase / 3-hydroxybutyryl-CoA epimerase: fadJ; 3-hydroxyacyl-CoA dehydrogenase / enoyl-CoA hydratase / 3-hydroxybutyryl-CoA epimerase / enoyl-CoA isomerase: fadB.
- trans-2-Methyl-5-isopropylhexa-2,5-dienoyl-CoA => 3-Hydroxy-2,6-dimethyl-5-methylene-heptanoyl-CoA. trans-2-Methyl-5-isopropylhexa-2,5-dienoyl-CoA + H2O <=> 3-Hydroxy-2,6-dimethyl-5-methylene-heptanoyl-CoA (R06412, EC 4.2.1.17). Catalysed by 3-hydroxyacyl-CoA dehydrogenase / enoyl-CoA hydratase / 3-hydroxybutyryl-CoA epimerase: fadJ; 3-hydroxyacyl-CoA dehydrogenase / enoyl-CoA hydratase / 3-hydroxybutyryl-CoA epimerase / enoyl-CoA isomerase: fadB.
